One subsystem of CHOtestFastaAA_SEED_model (natJimenez/eukaryo_methods), a genome-scale metabolic model of an organism or community that the file does not name: 24 reactions and 11 genes.
The model file names no subsystems; reactions are grouped by the subsystem or pathway that their identifiers have in BiGG, VMH, KEGG or MetaCyc, so a group may be only a fragment of its pathway.

- Isopentenyldiphosphate <=> DMAPP in the mitochondria_0. Isopentenyl-diphosphate delta3-delta2-isomerase (EC 5.3.3.2), encoded by EGV95102.1.
- Isopentenyldiphosphate + DMAPP => PPi + H+ + Geranyldiphosphate in the mitochondria_0. Dimethylallyl-diphosphate:isopentenyl-diphosphate (EC 2.5.1.1), encoded by EGW02745.1 or EGV98075.1 or EGV97845.1.
- Isopentenyldiphosphate + Farnesyldiphosphate => PPi + H+ + Geranylgeranyl diphosphate in the mitochondria_0. trans trans Farnesyl diphosphate isopentenyl diphosphate farnesyltranstransferase m0 (EC 2.5.1.29), encoded by EGV97845.1 or EGV96733.1 or EGW02745.1 or EGW03238.1.
- Isopentenyldiphosphate + Farnesyldiphosphate => PPi + H+ + Geranylgeranyl diphosphate in the endoplasmic_Reticulum_0. trans trans Farnesyl diphosphate isopentenyl diphosphate farnesyltranstransferase r0 (EC 2.5.1.29), encoded by EGV96733.1 or EGV97845.1 or EGW03238.1 or EGW02745.1.
- 2 NADPH + 2 H+ + HMG-CoA => 2 NADP + CoA + Mevalonic acid in the cytosol_0. Mevalonate NADP plus oxidoreductase CoA acylating (EC 1.1.1.34), encoded by EGW03272.1.
- ATP + Mevalonic acid => ADP + H+ + 5-phosphomevalonate in the cytosol_0. ATP:(R)-mevalonate 5-phosphotransferase (EC 2.7.1.36), encoded by EGW10615.1.
- ATP + H+ + 5-phosphomevalonate <=> ADP + 5-diphosphomevalonate in the cytosol_0. ATP:(R)-5-phosphomevalonate phosphotransferase (EC 2.7.4.2), encoded by unknown gene.
- ATP + 5-diphosphomevalonate => ADP + Phosphate + CO2 + Isopentenyldiphosphate in the cytosol_0. ATP R 5 diphosphomevalonate carboxy lyase adding ATP isopentenyl diphosphate forming (EC 4.1.1.33), encoded by EGV94082.1.
- Isopentenyldiphosphate <=> DMAPP in the cytosol_0. Isopentenyl-diphosphate delta3-delta2-isomerase (EC 5.3.3.2), encoded by EGV95102.1.
- Isopentenyldiphosphate + DMAPP => PPi + H+ + Geranyldiphosphate in the cytosol_0. Dimethylallyl-diphosphate:isopentenyl-diphosphate (EC 2.5.1.1), encoded by EGV97845.1 or EGW02745.1 or EGV98075.1.
- Isopentenyldiphosphate + Geranyldiphosphate => PPi + H+ + Farnesyldiphosphate in the cytosol_0. Geranyl-diphosphate:isopentenyl-diphosphate geranyltrans-transferase (EC 2.5.1.10), encoded by EGV98075.1.
- 2 NADPH + 2 H+ + HMG-CoA => 2 NADP + CoA + Mevalonic acid in the endoplasmic_Reticulum_0. Mevalonate NADP plus oxidoreductase CoA acylating r0 (EC 1.1.1.34), encoded by EGW03272.1.
- ATP + H+ + 5-phosphomevalonate <=> ADP + 5-diphosphomevalonate in the peroxisome_0. ATP:(R)-5-phosphomevalonate phosphotransferase (EC 2.7.4.2), encoded by unknown gene.
- ATP + 5-diphosphomevalonate => ADP + Phosphate + CO2 + Isopentenyldiphosphate in the peroxisome_0. ATP R 5 diphosphomevalonate carboxy lyase adding ATP isopentenyl diphosphate forming x0 (EC 4.1.1.33), encoded by EGV94082.1.
- CTP + 2-C-methyl-D-erythritol4-phosphate <=> PPi + 4--cytidine5-diphospho-2-C-methyl-D-erythritol in the stroma_0. CTP: 2-C-Methyl-D-erythritol 4-phosphate cytidylyltransferase (EC 2.7.7.60), encoded by unknown gene.
- ATP + 4--cytidine5-diphospho-2-C-methyl-D-erythritol => ADP + H+ + 2-phospho-4--cytidine5-diphospho-2-C-methyl-D-erythritol in the stroma_0. ATP 4 Cytidine 5 diphospho 2 C methyl D erythritol 2 phosphotransferase d0 (EC 2.7.1.148), encoded by unknown gene.
- 2-phospho-4--cytidine5-diphospho-2-C-methyl-D-erythritol => CMP + 2-C-methyl-D-erythritol2-4-cyclodiphosphate in the stroma_0. 2 Phospho 4 cytidine 5 diphospho 2 C methyl D erythritol CMP lyase cyclizing d0 (EC 4.6.1.12), encoded by EGW01974.1.
- NADP + 2-C-methyl-D-erythritol4-phosphate <=> NADPH + H+ + 1-deoxy-D-xylulose5-phosphate in the stroma_0. 1-Deoxy-D-xylulose-5-phosphate isomeroreductase (EC 1.1.1.267), encoded by EGV98282.1.
- NADPH + H+ + 1-Hydroxy-2-methyl-2-butenyl 4-diphosphate => H2O + NADP + Isopentenyldiphosphate in the stroma_0. isopentenyl-diphosphate:NAD(P)+ oxidoreductase (EC 1.17.1.2), encoded by unknown gene.
- Isopentenyldiphosphate <=> DMAPP in the stroma_0. Isopentenyl-diphosphate delta3-delta2-isomerase (EC 5.3.3.2), encoded by EGV95102.1.
- Isopentenyldiphosphate + Farnesyldiphosphate => PPi + H+ + Geranylgeranyl diphosphate in the stroma_0. trans trans Farnesyl diphosphate isopentenyl diphosphate farnesyltranstransferase d0 (EC 2.5.1.29), encoded by EGV97845.1 or EGV96733.1 or EGW02745.1 or EGW03238.1.
- NADPH + H+ + 1-Hydroxy-2-methyl-2-butenyl 4-diphosphate => H2O + NADP + DMAPP in the stroma_0. dimethyallyl diphosphate:NADP+ oxidoreductase (EC 1.17.1.2), encoded by unknown gene.
- NADH + H+ + 1-Hydroxy-2-methyl-2-butenyl 4-diphosphate => H2O + NAD + DMAPP in the stroma_0. 1-hydroxy-2-methyl-2-(E)-butenyl 4-diphosphate reductase (dmpp) (EC 1.17.1.2), encoded by unknown gene.
- NADH + H+ + 1-Hydroxy-2-methyl-2-butenyl 4-diphosphate => H2O + NAD + Isopentenyldiphosphate in the stroma_0. isopentenyl diphosphate NAD plus oxidoreductase d0 (EC 1.17.1.2), encoded by unknown gene.

Subsystem: Terpenoid backbone biosynthesis